blankName (saracardoso/Metabolic_Models): Glycolysis / Gluconeogenesis
Organism: Homo sapiens
40 reactions and 81 genes.

1. MAR03905, EC 1.1.1.1, 1.1.1.71
   ethanol + NAD+ -> acetaldehyde + H+ + NADH  (cytosol)
   Genes: ADHFE1 or ADH6 or PTGR3 or ADH1A or ADH7 or ADH1B or ADH5 or ADH4 or ADH1C
   Evidence: PMID 10868354, 12491384, 12818203, 14674758, 15289102, 15299346, 15327949, 15682493, 15713978
   Rhea 25291, 25290; KEGG R00754; MetaNetX MNXR95725 Closed in the default model.

2. MAR04283, EC 1.2.1.5
   acetaldehyde + H2O + NADP+ -> acetate + 2 H+ + NADPH  (cytosol)
   Genes: ALDH3B1 or ALDH3A1 or ALDH3B2 or ALDH1A3
   Evidence: PMID 16411662, 2060039, 7779080, 8155713, 8605195, 9228057
   Rhea 25299, 25298; KEGG R00711; MetaNetX MNXR95750 Closed in the default model.

3. MAR04097, EC 6.2.1.1
   acetate + ATP + CoA -> acetyl-CoA + AMP + PPi  (cytosol)
   Genes: ACSS2
   Evidence: PMID 10843999, 11150295, 2884217, 4737256, 5995
   Rhea 23177, 23176; KEGG R00235; MetaNetX MNXR95413 Closed in the default model.

4. MAR04133, EC 6.2.1.1
   acetate + ATP + H+ -> acetyl adenylate + PPi  (cytosol)
   Genes: ACSS2
   Evidence: PMID 10843999, 14086739, 238571, 2901103
   KEGG R00316; MetaNetX MNXR105307 Closed in the default model.

5. MAR04108, EC 6.2.1.1
   acetyl adenylate + CoA -> acetyl-CoA + AMP + H+  (cytosol)
   Genes: ACSS2
   Evidence: PMID 10843999, 14086739, 238571, 2901103
   KEGG R00236; MetaNetX MNXR105304 Closed in the default model.

6. MAR03907, EC 1.1.1.2
   ethanol + NADP+ -> acetaldehyde + H+ + NADPH  (cytosol)
   Genes: AKR1A1
   KEGG R00746; MetaNetX MNXR95726

7. MAR04137, EC 1.2.4.1, 2.3.1.12, 1.8.1.4, 1.2.1.51
   CoA + NAD+ + pyruvate -> acetyl-CoA + CO2 + NADH  (mitochondria)
   Genes: DLD and PDHX and (PDHA1 or PDHA2) and DLAT and PDHB
   Evidence: PMID 11079566, 2643922, 8548923, 2249846
   Rhea 28043, 28042; KEGG R00209; MetaNetX MNXR102425 Closed in the default model.

8. MAR04281, EC 1.1.1.27
   H+ + NADH + pyruvate <-> L-lactate + NAD+  (peroxisome)
   Genes: LDHB or LDHA or UEVLD or LDHC or LDHAL6A or LDHAL6B
   Evidence: PMID 12042361, 17045662, 7449128, 9927705
   KEGG R00703; MetaNetX MNXR101040

9. MAR08357, EC 1.2.1.3
   acetaldehyde + H2O + NAD+ -> acetate + 2 H+ + NADH  (mitochondria)
   Genes: ALDH3A2 or ALDH2 or ALDH1B1 or ALDH9A1 or ALDH7A1
   Rhea 25295, 25294; KEGG R00710; MetaNetX MNXR106570, MNXR95749 Closed in the default model.

10. MAR04099, EC 6.2.1.1
   acetate + ATP + CoA -> acetyl-CoA + AMP + PPi  (mitochondria)
   Genes: ACSS3 or ACSS1
   Evidence: PMID 10843999, 11150295, 2884217, 4737256, 5995
   Rhea 23177, 23176; KEGG R00235; MetaNetX MNXR95413 Closed in the default model.

11. MAR04360, EC 1.2.1.49
   H2O + methylglyoxal + NADP+ -> 2 H+ + NADPH + pyruvate  (cytosol)
   Genes: PTGR3
   Evidence: PMID 20958, 4383524, 4391087, 6014, 7107625, 7107626, 7144586, 7763257, 7993370
   KEGG R00205; MetaNetX MNXR95787

12. MAR04388, EC 1.1.1.27
   H+ + NADH + pyruvate -> L-lactate + NAD+  (cytosol)
   Genes: LDHB or LDHA or UEVLD or LDHC or LDHAL6A or LDHAL6B
   Evidence: PMID 12042361, 17045662, 7449128, 9927705
   KEGG R00703; MetaNetX MNXR101040 Closed in the default model.

13. MAR04363, EC 4.2.1.11
   2-phospho-D-glycerate <-> H2O + PEP  (cytosol)
   Genes: ENO1 or ENO3 or ENO2
   Evidence: PMID 3536714, 7357031
   KEGG R00658; MetaNetX MNXR97932

14. MAR04358, EC 2.7.1.40
   ADP + H+ + PEP -> ATP + pyruvate  (cytosol)
   Genes: PKM or TMEM54 or PKLR or HCN3
   Evidence: PMID 1009117, 7154942
   Rhea 18159, 18157; KEGG R00200; MetaNetX MNXR103371 Closed in the default model.

15. MAR04365, EC 5.4.2.11
   2-phospho-D-glycerate -> 3-phospho-D-glycerate  (cytosol)
   Genes: PGAM2 or PGAM1 or BPGM or PGAM4
   Evidence: PMID 2840859, 6322090, 9688259
   KEGG R01518; MetaNetX MNXR102547 Closed in the default model.

16. MAR04368, EC 2.7.2.3
   1,3-bisphospho-D-glycerate + ADP <-> 3-phospho-D-glycerate + ATP  (cytosol)
   Genes: CRISP3 or PGK1 or MIA3 or PGK2
   Evidence: PMID 367367, 4203909
   KEGG R01512; MetaNetX MNXR102538

17. MAR04370, EC 3.6.1.7
   1,3-bisphospho-D-glycerate + H2O -> 3-phospho-D-glycerate + H+ + Pi  (cytosol)
   Genes: ACYP1 or ACYP2
   KEGG R01515; MetaNetX MNXR95410

18. MAR04371, EC 5.4.2.1, 5.4.2.4
   1,3-bisphospho-D-glycerate -> 2,3-bisphospho-D-glycerate + H+  (cytosol)
   Genes: PGAM2 or PGAM1 or BPGM or PGAM4
   KEGG R01662; MetaNetX MNXR107112

19. MAR04372, EC 3.1.3.13
   2,3-bisphospho-D-glycerate + H2O -> 3-phospho-D-glycerate + Pi  (cytosol)
   Genes: BPGM
   KEGG R01516; MetaNetX MNXR107035 Closed in the default model.

20. MAR04373, EC 1.2.1.12
   1,3-bisphospho-D-glycerate + H+ + NADH <-> GAP + NAD+ + Pi  (cytosol)
   Genes: GAPDHS or GAPDH
   Evidence: PMID 12027953, 14993695, 3370218, 7144574
   KEGG R01061; MetaNetX MNXR100040

21. MAR04375, EC 4.1.2.13
   DHAP + GAP <-> fructose-1,6-bisphosphate  (cytosol)
   Genes: ALDOC or ALDOB or ALDOA or LOC112694756
   Evidence: PMID 10641038, 10797566, 12417303, 12676688, 1392515, 2752067
   KEGG R01068; MetaNetX MNXR99459

22. MAR04377, EC 3.1.3.11
   fructose-1,6-bisphosphate + H2O -> fructose-6-phosphate + Pi  (cytosol)
   Genes: FBP2 or FBP1
   Evidence: PMID 15295071, 214743, 3032541
   KEGG R00762; MetaNetX MNXR106670, MNXR99465 Closed in the default model.

23. MAR04379, EC 2.7.1.11
   ATP + fructose-6-phosphate -> ADP + fructose-1,6-bisphosphate + H+  (cytosol)
   Genes: PFKP or PFKL or PFKM
   Evidence: PMID 12049998, 5667967
   KEGG R00756; MetaNetX MNXR102507, MNXR106666 Closed in the default model.

24. MAR04301, EC 2.7.1.11
   fructose-6-phosphate + UTP -> fructose-1,6-bisphosphate + H+ + UDP  (cytosol)
   Genes: PFKP or PFKL or PFKM or CFAP410
   Evidence: PMID 11945275, 4276999
   KEGG R00769; MetaNetX MNXR105312, MNXR106676 Closed in the default model.

25. MAR04381, EC 5.3.1.9
   fructose-6-phosphate <-> glucose-6-phosphate  (cytosol)
   Genes: GPI
   Evidence: PMID 2272676, 2843500
   KEGG R00771; MetaNetX MNXR102535, MNXR106678

26. MAR04396, EC 5.4.2.2, 5.4.2.5, 5.4.2.6, 5.2.2.2
   glucose-1-phosphate <-> glucose-6-phosphate  (cytosol)
   Genes: PGM1 or PGM5 or PGM2
   Evidence: PMID 600270
   KEGG R08639; MetaNetX MNXR102528, MNXR102548

27. MAR07748, EC 5.3.1.9
   beta-D-glucose-6-phosphate <-> glucose-6-phosphate  (cytosol)
   Genes: GPI
   KEGG R02739; MetaNetX MNXR99911

28. MAR07749, EC 5.3.1.9
   beta-D-glucose-6-phosphate <-> fructose-6-phosphate  (cytosol)
   Genes: GPI
   KEGG R03321; MetaNetX MNXR99910

29. MAR04391, EC 5.3.1.1
   DHAP <-> GAP  (cytosol)
   Genes: TPI1
   Evidence: PMID 1168838, 15262334, 15522269, 1959537, 2339591
   KEGG R01015; MetaNetX MNXR104918

30. MAR04521, EC 3.1.3.9
   glucose-6-phosphate + H2O -> glucose + Pi  (endoplasmic reticulum)
   Genes: G6PC1 or G6PC3 or G6PC2
   Evidence: PMID 12101013, 12485600, 1662952, 6291517, 6321405, 6935637
   KEGG R00303; MetaNetX MNXR99912 Closed in the default model.

31. MAR06410, EC 1.2.4.1
   H+ + lipoamide + pyruvate -> CO2 + S-acetyldihydrolipoamide  (mitochondria)
   Genes: (PDHA1 and PDHB) or (PDHA2 and PDHB)
   Evidence: PMID 18032470, 2323578, 2748588
   KEGG R01699; MetaNetX MNXR102427, MNXR107129

32. MAR06412, EC 2.3.1.12
   CoA + S-acetyldihydrolipoamide -> acetyl-CoA + dihydrolipoamide  (mitochondria)
   Genes: (DLD and PDHA1 and DLAT and PDHB) or (DLD and DLAT and PDHA2 and PDHB)
   Evidence: PMID 12108679, 14741190
   KEGG R02569; MetaNetX MNXR102430, MNXR107584

33. MAR07745, EC 5.1.3.3
   beta-D-glucose <-> glucose  (cytosol)
   Genes: GALM
   KEGG R01602; MetaNetX MNXR107082

34. MAR04394, EC 2.7.1.1, 2.7.1.2, 2.7.1.147
   ATP + glucose -> ADP + glucose-6-phosphate + H+  (cytosol)
   Genes: GCK or HKDC1 or HK1 or ADPGK or HK2 or HK3
   Evidence: PMID 16906315, 7061426, 7150652, 8717435
   KEGG R00299; MetaNetX MNXR100612 Closed in the default model.

35. MAR07746, EC 2.7.1.1, 2.7.1.2
   ATP + beta-D-glucose -> ADP + beta-D-glucose-6-phosphate + H+  (cytosol)
   Genes: GCK or HKDC1 or HK1 or HK2 or HK3
   KEGG R01600; MetaNetX MNXR107081 Closed in the default model.

36. MAR07747, EC 2.7.1.147
   ADP + beta-D-glucose -> AMP + beta-D-glucose-6-phosphate + H+  (cytosol)
   Genes: ADPGK
   KEGG R09086; MetaNetX MNXR112530

37. MAR08360, EC 1.11.1.6
   ethanol + H2O2 -> acetaldehyde + 2 H2O  (peroxisome)
   Genes: CAT
   MetaNetX MNXR96461 Closed in the default model.

38. MAR08757
   ethanol + H+ + NADPH + O2 -> acetaldehyde + 2 H2O + NADP+  (cytosol)
   Genes: CYP2E1
   MetaNetX MNXR97980 Closed in the default model.

39. Glycerol-3-Phosphate Dehydrogenase (FAD), Mitochondrial (MAR01169), EC 1.1.99.5
   FAD [mitochondria] + sn-glycerol-3-phosphate [cytosol] -> DHAP [cytosol] + FADH2 [mitochondria]
   Genes: GPD2
   Evidence: PMID 11385633, 8549872
   MetaNetX MNXR99878 Closed in the default model.

40. MAR04355, EC 4.1.2.13
   DHAP + erythrose-4-phosphate -> sedoheptulose-1,7-bisphosphate  (cytosol)
   Genes: ALDOC or ALDOB or ALDOA or LOC112694756
   Evidence: PMID 10214945, 2198022, 4052378, 4084320, 6952783
   KEGG R01829; MetaNetX MNXR105337, MNXR99461

Genes: ADHFE1, ADH6, PTGR3, ADH1A, ADH7, ADH1B, ADH5, ADH4, ADH1C, AKR1A1, ACSS2, ACSS3, ACSS1, DLD, PDHX, PDHA1, PDHA2, DLAT, PDHB, LDHB, LDHA, UEVLD, LDHC, LDHAL6A, LDHAL6B, ALDH3B1, ALDH3A1, ALDH3B2, ALDH1A3, ALDH3A2, ALDH2, ALDH1B1, ALDH9A1, ALDH7A1, PFKP, PFKL, PFKM, CFAP410, ALDOC, ALDOB, ALDOA, LOC112694756, PKM, TMEM54, PKLR, HCN3, ENO1, ENO3, ENO2, PGAM2, PGAM1, BPGM, PGAM4, CRISP3, PGK1, MIA3, PGK2, ACYP1, ACYP2, GAPDHS, GAPDH, FBP2, FBP1, GPI, TPI1, GCK, HKDC1, HK1, ADPGK, HK2, HK3, PGM1, PGM5, PGM2, G6PC1, G6PC3, G6PC2, GALM, CAT, CYP2E1, GPD2